One subsystem of Rectum.out.p_ctg.gfa.seq.fa.len.circular.fa.160 (ParkinsonLab/ChickenGIT_modeling), a genome-scale metabolic model of an organism or community that the file does not name: 4 reactions and 3 genes.

1. acetyl-CoA:phosphate acetyltransferase, EC 2.3.1.8
   Phosphate + Acetyl-CoA <-> CoA + Acetylphosphate  (cytosol)
   Genes: Rectum_out_p_ctg_gfa_seq_fa_len_circular_1363291_1362305
   KEGG R00230; MetaNetX MNXR103319

2. ATP:acetate phosphotransferase, EC 2.7.2.1
   ATP + Acetate <-> ADP + Acetylphosphate  (cytosol)
   Genes: Rectum_out_p_ctg_gfa_seq_fa_len_circular_1362247_1361054
   KEGG R00315; MetaNetX MNXR95269

3. 5,10-methylenetetrahydrofolate:NADP+ oxidoreductase, EC 1.5.1.5
   NADP + 5-10-Methylenetetrahydrofolate <-> NADPH + 5-10-Methenyltetrahydrofolate  (cytosol)
   Genes: Rectum_out_p_ctg_gfa_seq_fa_len_circular_310218_311048
   KEGG R01220; MetaNetX MNXR101749

4. 5,10-Methenyltetrahydrofolate 5-hydrolase(decyclizing), EC 3.5.4.9
   H2O + 5-10-Methenyltetrahydrofolate <-> H+ + 10-Formyltetrahydrofolate  (cytosol)
   Genes: Rectum_out_p_ctg_gfa_seq_fa_len_circular_310218_311048
   KEGG R01655; MetaNetX MNXR101748

Subsystem: purine nucleobases degradation II (anaerobic)